EMBL GEMs Actinomyces turicensis ACS 279 V Col4: Galactose metabolism
Organism: Actinomyces turicensis ACS 279 V Col4
3 reactions and 1 gene.
The model file names no subsystems; reactions are grouped by the subsystem or pathway that their identifiers have in BiGG, VMH, KEGG or MetaCyc, so a group may be only a fragment of its pathway.

1. Galactose 1 phosphate uridylyltransferase (GALT), EC 2.7.7.64
   Alpha-D-Galactose 1-phosphate + H+ + UTP <-> Diphosphate + UDPgalactose  (cytosol)
   Genes: WP_006680290.1

2. Beta-glucuronidase (tryptophanyl) (GLCAASE3)
   H2O + Tryptophanyl-beta-D-glucuronide -> D-Glucuronate + H+ + L-Tryptophan  (cytosol)

3. Glucuronosyltransferase (tryptophanyl) (GLCURT)
   L-Tryptophan + UDP-D-glucuronate <-> UDP + Tryptophanyl-beta-D-glucuronide  (cytosol)